AGORA2 Escherichia coli 2726800: Lysine metabolism
Organism: Escherichia coli 2726800
21 reactions and 24 genes.

reaction | equation | compartment | EC | gene rule | PMID
ACCOALYS2: Lysine biosynthesis AAA pathway 2/AcetylCoA to Lysine | N2-Acetyl-L-aminoadipyl-delta-phosphate + Nicotinamide adenine dinucleotide phosphate - reduced => N2-Acetyl-L-aminoadipate semialdehyde + Nicotinamide adenine dinucleotide phosphate + hydrogenphosphate | cytosol | - | WP_001508008.1 or WP_001289162.1 or EC2726800_RS21130 | -
CELYSOR: N2-(D-1-carboxylethyl)-L-lysine:NADP+ oxidoreductase (L-lysine-forming) | Water + Lysopine + Nicotinamide adenine dinucleotide phosphate <=> proton + L-lysine + Nicotinamide adenine dinucleotide phosphate - reduced + Pyruvate | cytosol | - | WP_001295331.1 or EC2726800_RS02920 | -
LYSAM: Lysine 2,3-aminomutase (EC 5.4.3.2) | L-lysine <=> (3S)-3,6-Diaminohexanoate | cytosol | 5.4.3.2 | EC2726800_RS25130 | -
LYSDC: lysine decarboxylase | proton + L-lysine => 1,5-Diaminopentane + Carbon dioxide | cytosol | 4.1.1.18 | (WP_001295380.1 or WP_000978647.1) or EC2726800_RS25045 or EC2726800_RS01745 | -
DAPAT: Cadaverine aminotranferase | 1,5-Diaminopentane + 2-Oxoglutarate => L-glutamate + Water + proton + Piperideine | cytosol | - | - | -
APTNAT: 5-aminopentanoate:2-oxoglutarate aminotransferase | 5-Aminopentanoate + 2-Oxoglutarate <=> L-glutamate + 5-Oxopentanoate | cytosol | 2.6.1.48 | - | -
SDPTA: succinyldiaminopimelate transaminase | 2-Oxoglutarate + N-Succinyl-LL-2,6-diaminoheptanedioate <=> L-glutamate + N-Succinyl-2-L-amino-6-oxoheptanedioate | cytosol | 2.6.1.17 | 1116122.3.4161_8.peg | -
OXPTNDH: glutarate-semialdehyde:NAD+ oxidoreductase | Water + Nicotinamide adenine dinucleotide + 5-Oxopentanoate <=> Glutarate + 2 proton + Nicotinamide adenine dinucleotide - reduced | cytosol | 1.2.1.20 | - | -
GLCOAS: glutaryl-CoA synthetase | ATP + Coenzyme A + Glutarate => ADP + glutaryl-CoA(5-) + hydrogenphosphate | cytosol | 6.2.1.6 | - | -
PPRDNDH: Piperideine dehydrogenase | 2 Water + Nicotinamide adenine dinucleotide + Piperideine => 5-Aminopentanoate + proton + Nicotinamide adenine dinucleotide - reduced | cytosol | 1.5.1 | - | -
LYSR: Lysine racemase | L-lysine <=> D-lysine | cytosol | - | EC2726800_RS23510 or EC2726800_RS14980 | -
DAHAM: D-2,6-Diaminohexanoic acid 5,6-aminomutase | D-lysine <=> 2,5-Diaminohexanoate | cytosol | - | WP_000045290.1 | -
4HTHDS: 4-hydroxy-tetrahydrodipicolinate synthase | L-Aspartate 4-semialdehyde + Pyruvate <=> 4-hydroxy-tetrahydrodipicolinate + Water + proton | cytosol | - | 1116122.3.3127.peg | -
4HTHDR: 4-hydroxy-tetrahydrodipicolinate reductase | 4-hydroxy-tetrahydrodipicolinate + proton + Nicotinamide adenine dinucleotide - reduced <=> Water + Nicotinamide adenine dinucleotide + 2,3,4,5-Tetrahydrodipicolinate | cytosol | - | 1116122.3.192.peg | -
THDPS: tetrahydrodipicolinate succinylase | Water + Succinyl-CoA + 2,3,4,5-Tetrahydrodipicolinate => Coenzyme A + N-Succinyl-2-L-amino-6-oxoheptanedioate | cytosol | 2.3.1.117 | 1116122.3.337.peg | -
DAPDA: N-acetyl-L,L-diaminopimelate deacetylase | Water + N6-Acetyl-LL-2,6-diaminoheptanedioate <=> LL-2,6-Diaminoheptanedioate + Acetate | cytosol | 3.5.1.47 | 1116122.3.4675_17.peg | -
DAPE: diaminopimelate epimerase | LL-2,6-Diaminoheptanedioate <=> meso-2,6-Diaminoheptanedioate | cytosol | 5.1.1.7 | EC2726800_RS23310 or WP_001160654.1 | -
DAPDC: diaminopimelate decarboxylase | meso-2,6-Diaminoheptanedioate + proton => Carbon dioxide + L-lysine | cytosol | 4.1.1.20 | 1116122.3.2753_21.peg or 1116122.3.4694_22.peg | -
HMR_6975: HMR 6975 | S-Adenosyl-L-methionine + Peptidyl-L-lysine => Protein N6-Methyl-L-Lysine + S-Adenosyl-L-homocysteine | cytosol | 2.1.1.43 | EC2726800_RS14190 | -
HMR_6976: S-Adenosyl-L-Methionine:Cytochrome-C-L-Lysine N6-Methyltransferase | Protein N6-Methyl-L-Lysine + S-Adenosyl-L-methionine => Protein N6,N6-dimethyl-L-lysine + S-Adenosyl-L-homocysteine | cytosol | 2.1.1.43 | EC2726800_RS14190 | -
SDPDS: succinyl-diaminopimelate desuccinylase | Water + N-Succinyl-LL-2,6-diaminoheptanedioate => LL-2,6-Diaminoheptanedioate + Succinate | cytosol | 3.5.1.18 | 1116122.3.3119.peg | -